Pathway: Nitrogen cycle - Iamia sp. SCSIO 61187
KEGG pathway iam01310
Organism: Iamia sp. SCSIO 61187 (Prokaryotes > Bacteria > Actinomycetota > Iamia)
Derived from the reference map by orthology, which does not show that the pathway is active here.
Class: Pathway map

[Assimilatory nitrate reduction, nitrate => ammonia (module M00531, complete in this genome)]
(1) Nitrate => Nitrite. Nitrite + Acceptor + H2O <=> Nitrate + Reduced acceptor (R00798, EC 1.7.99.-). Catalysed by assimilatory nitrate reductase catalytic subunit: HC251_17565.
(2) Nitrite => Ammonia. Ammonia + 2 H2O + 6 Oxidized ferredoxin <=> Nitrite + 6 Reduced ferredoxin + 6 H+ (R00790, EC 1.7.7.1). Catalysed by ferredoxin-nitrite reductase: HC251_14265, HC251_17625.

[Further reactions]
* Nitrite => Nitric oxide. Nitric oxide + H2O + Ferricytochrome c <=> Nitrite + Ferrocytochrome c + H+ (R00783, EC 1.7.2.1). Catalysed by nitrite reductase (NO-forming): HC251_05395.
* Nitrite => Nitric oxide. Nitric oxide + H2O + Oxidized azurin <=> Nitrite + Reduced azurin + H+ (R00785, EC 1.7.2.1). Catalysed by nitrite reductase (NO-forming): HC251_05395.

[Modules complete in this genome]
* Assimilatory nitrate reduction, nitrate => ammonia (M00531)
